iTSA525 (Wheaties91/ctherm_tsacch_coculture): Arginine and Proline Metabolism
Organism: an organism or community that the file does not name
6 reactions and 17 genes.

1. amidase, EC 3.5.1.4
   H2O + 4-Guanidinobutanamide -> 4-Guanidinobutanoate + Ammonium  (cytoplasm)
   Genes: Glutamyl__tRNAGln_amidotransferase_subunit_A or Acetamidase/Formamidase
   KEGG R03180; MetaNetX MNXR95812

2. Arginyl-tRNA synthetase, EC 6.1.1.19
   ATP + L-Arginine + tRNA(Arg) -> Diphosphate + AMP + L-Arginyl-tRNA(Arg)  (cytoplasm)
   Genes: Arginyl__tRNA_synthetase
   KEGG R03646; MetaNetX MNXR95950

3. L-erythro-4-Hydroxyglutamate:2-oxoglutarateaminotransferase, EC 2.6.1.1, 2.6.1.23
   2-Oxoglutarate + L-erythro-4-Hydroxyglutamate -> L-Glutamate + 4-Hydroxy-2-oxoglutarate  (cytoplasm)
   Genes: Acetylornithine/succinyldiaminopimelate_aminotransferase or Glucosamine____fructose__6__phosphate_aminotransferase_isomerizing or aminotransferase_class_I_and_II_1857 or aminotransferase_class_I_and_II_2159 or DegT/DnrJ/EryC1/StrS_aminotransferase
   MetaNetX MNXR97908

4. glutamate-5-semialdehydedehydrogenase, EC 1.2.1.41
   H+ + Nicotinamide adenine dinucleotide phosphate - reduced + L-Glutamate 5-phosphate -> Phosphate + Nicotinamide adenine dinucleotide phosphate + L-Glutamate 5-semialdehyde  (cytoplasm)
   Genes: Gamma__glutamyl_phosphate_reductase
   KEGG R03313; MetaNetX MNXR99896

5. L-glutamate 5-semialdehydede hydratase, reversible
   L-Glutamate 5-semialdehyde <-> H+ + H2O + 1-Pyrroline-5-carboxylate  (cytoplasm)
   Genes: Noted as spontaneous in the BiGG database now
   KEGG R03314; MetaNetX MNXR99897

6. Prolyl-tRNA synthetase, EC 6.1.1.15
   ATP + L-Proline + tRNA(Pro) -> Diphosphate + AMP + L-Prolyl-tRNA(Pro)  (cytoplasm)
   Genes: Prolyl__tRNA_synthetase
   KEGG R03661; MetaNetX MNXR103208